One carbon pool by folate in Saccharomyces cerevisiae S288C
Subsystem of The Consensus Genome-Scale Metabolic Model of Yeast (hongzhonglu/digital_cell_course), a genome-scale metabolic model of Saccharomyces cerevisiae S288C. It holds 8 reactions and 5 genes.

1. 5,10-methylenetetrahydrofolate reductase (NADPH), EC 1.5.1.20
   5,10-methylenetetrahydrofolate + H+ + NADPH → 5-methyltetrahydrofolate + NADP(+)  (cytoplasm)
   Genes: MET13 or MET12
   Evidence: PMID 21623372
   KEGG R01224; MetaNetX MNXR101752
   Note: model.S(601,63) curated (PR #222)

2. methylenetetrahydrofolate dehydrogenase (NADP), EC 1.5.1.5, 3.5.4.9, 6.3.4.3
   5,10-methylenetetrahydrofolate + NADP(+) ⇌ 5,10-methenyl-THF + NADPH  (cytoplasm)
   Genes: ADE3
   KEGG R01220; MetaNetX MNXR101749

3. methenyltetrahydrofolate cyclohydrolase, EC 1.5.1.5, 3.5.4.9, 6.3.4.3
   5,10-methenyl-THF + H2O ⇌ 10-formyl-THF + H+  (cytoplasm)
   Genes: ADE3
   KEGG R01655; MetaNetX MNXR101748

4. formate-tetrahydrofolate ligase, EC 1.5.1.5, 3.5.4.9, 6.3.4.3
   ATP + formate + THF ⇌ 10-formyl-THF + ADP + phosphate  (cytoplasm)
   Genes: ADE3
   Evidence: PMID 10871621, 1916088, 8852837
   KEGG R00943; MetaNetX MNXR99672

5. formate-tetrahydrofolate ligase, EC 1.5.1.5, 3.5.4.9, 6.3.4.3
   ATP + formate + THF ⇌ 10-formyl-THF + ADP + phosphate  (mitochondrion)
   Genes: MIS1
   Evidence: PMID 10871621, 1916088, 8852837
   KEGG R00943; MetaNetX MNXR99672

6. methenyltetrahydrifikate cyclohydrolase, EC 1.5.1.5, 3.5.4.9, 6.3.4.3
   5,10-methenyl-THF + H2O ⇌ 10-formyl-THF + H+  (mitochondrion)
   Genes: MIS1
   KEGG R01655; MetaNetX MNXR101748

7. methylenetetrahydrofolate dehydrogenase (NAD), EC 1.5.1.15
   5,10-methylenetetrahydrofolate + NAD → 5,10-methenyl-THF + NADH  (cytoplasm)
   Genes: MTD1
   KEGG R01218; MetaNetX MNXR101750

8. methylenetetrahydrofolate dehydrogenase (NADP), EC 1.5.1.5, 3.5.4.9, 6.3.4.3
   5,10-methylenetetrahydrofolate + NADP(+) ⇌ 5,10-methenyl-THF + NADPH  (mitochondrion)
   Genes: MIS1
   Evidence: PMID 10871621, 1916088, 8852837
   KEGG R01220; MetaNetX MNXR101749

Genes: MET13, MET12, ADE3, MIS1, MTD1